One subsystem of EMBL GEMs Acetivibrio cellulolyticus CD2, a genome-scale metabolic model of Acetivibrio cellulolyticus CD2: 106 reactions and 79 genes.
The model file names no subsystems; reactions are grouped by the subsystem or pathway that their identifiers have in BiGG, VMH, KEGG or MetaCyc, so a group may be only a fragment of its pathway.

- Apoprotein + CoA => Acyl carrier protein + H+ + Adenosine 3',5'-bisphosphate in the cytosol. Acyl-carrier protein synthase (EC 2.7.8.7), encoded by WP_010250348.1.
- 4-amino-4-deoxychorismate => 4-Aminobenzoate + H+ + Pyruvate in the cytosol. 4-aminobenzoate synthase (EC 4.1.3.38), encoded by WP_010246485.1 or WP_010252272.1.
- 4-Aminobenzoate + 6-hydroxymethyl-dihydropterin pyrophosphate => Dihydropteroate + Diphosphate in the cytosol. Dihydropteroate synthase (EC 2.5.1.15), encoded by WP_026073785.1.
- ATP + Dihydropteroate + L-Glutamate => ADP + 7,8-Dihydrofolate + H+ + Phosphate in the cytosol. Dihydrofolate synthase (EC 6.3.2.17), encoded by WP_010252007.1 or WP_083878886.1.
- 7,8-Dihydrofolate + H+ + NADPH <=> NADP+ + 5,6,7,8-Tetrahydrofolate in the cytosol. Dihydrofolate reductase (EC 1.5.1.3), no gene assigned.
- Glyceraldehyde 3-phosphate + H+ + Pyruvate => CO2 + 1-deoxy-D-xylulose 5-phosphate in the cytosol. 1-deoxy-D-xylulose 5-phosphate synthase (EC 2.2.1.7), encoded by WP_026074006.1.
- 1-deoxy-D-xylulose 5-phosphate + H+ + NADPH => 2-C-methyl-D-erythritol 4-phosphate + NADP+ in the cytosol. 1-deoxy-D-xylulose reductoisomerase (EC 1.1.1.267), encoded by WP_010252258.1.
- 2-C-methyl-D-erythritol 4-phosphate + CTP + H+ => 4-(cytidine 5'-diphospho)-2-C-methyl-D-erythritol + Diphosphate in the cytosol. 2-C-methyl-D-erythritol 4-phosphate cytidylyltransferase (EC 2.7.7.60), encoded by WP_026073723.1.
- 4-(cytidine 5'-diphospho)-2-C-methyl-D-erythritol + ATP => 2-phospho-4-(cytidine 5'-diphospho)-2-C-methyl-D-erythritol + ADP + H+ in the cytosol. 4-(cytidine 5'-diphospho)-2-C-methyl-D-erythritol kinase (EC 2.7.1.148), encoded by WP_010246580.1.
- 2-phospho-4-(cytidine 5'-diphospho)-2-C-methyl-D-erythritol => 2-C-methyl-D-erythritol 2,4-cyclodiphosphate + CMP in the cytosol. 2-C-methyl-D-erythritol 2,4-cyclodiphosphate synthase (EC 4.6.1.12), encoded by WP_010245508.1.
- 2-C-methyl-D-erythritol 2,4-cyclodiphosphate + NADH => 1-hydroxy-2-methyl-2-(E)-butenyl 4-diphosphate + H2O + NAD+ in the cytosol. 2C-methyl-D-erythritol 2,4 cyclodiphosphate dehydratase, encoded by WP_010252255.1.
- H+ + 1-hydroxy-2-methyl-2-(E)-butenyl 4-diphosphate + NADH => Dimethylallyl diphosphate + H2O + NAD+ in the cytosol. 1-hydroxy-2-methyl-2-(E)-butenyl 4-diphosphate reductase (dmpp) (EC 1.17.1.2), encoded by WP_010250154.1.
- Dimethylallyl diphosphate + Isopentenyl diphosphate => Geranyl diphosphate + Diphosphate in the cytosol. Dimethylallyltranstransferase (EC 2.5.1.1), encoded by WP_010252615.1.
- Geranyl diphosphate + Isopentenyl diphosphate => Farnesyl diphosphate + Diphosphate in the cytosol. Geranyltranstransferase (EC 2.5.1.10), encoded by WP_010252615.1.
- Farnesyl diphosphate + 5 Isopentenyl diphosphate => All-trans-Octaprenyl diphosphate + 5 Diphosphate in the cytosol. Octaprenyl pyrophosphate synthase (EC 2.5.1.90), no gene assigned.
- 1,4-Dihydroxy-2-naphthoate + H+ + All-trans-Octaprenyl diphosphate => 2-Demethylmenaquinol 8 + CO2 + Diphosphate in the cytosol. 1,4-dihydroxy-2-naphthoate octaprenyltransferase (EC 2.5.1.74), no gene assigned.
- 2-Demethylmenaquinol 8 + S-Adenosyl-L-methionine => S-Adenosyl-L-homocysteine + H+ + Menaquinol 8 in the cytosol. S-adenosylmethione:2-demthylmenaquinole methyltransferase (menaquinone 8) (EC 2.1.1.163), encoded by WP_010243373.1.
- Farnesyl diphosphate + 8 Isopentenyl diphosphate => 8 Diphosphate + Undecaprenyl diphosphate in the cytosol. Undecaprenyl diphosphate synthase (EC 2.5.1, 2.5.1.31, 2.5.1.), encoded by WP_010252260.1.
- H+ + 1-hydroxy-2-methyl-2-(E)-butenyl 4-diphosphate + NADH => H2O + Isopentenyl diphosphate + NAD+ in the cytosol. 1-hydroxy-2-methyl-2-(E)-butenyl 4-diphosphate reductase (ipdp) (EC 1.17.1.2), encoded by WP_010250154.1.
- 1-deoxy-D-xylulose 5-phosphate + NAD+ + O-Phospho-4-hydroxy-L-threonine => CO2 + H+ + 2 H2O + NADH + Pyridoxine 5'-phosphate + Phosphate in the cytosol. Pyridoxine 5'-phosphate synthase, encoded by WP_010252483.1.
- O2 + Pyridoxine 5'-phosphate => Hydrogen peroxide + Pyridoxal 5'-phosphate in the cytosol. Pyridoxine 5'-phosphate oxidase (EC 1.4.3.5), encoded by WP_010246051.1.
- H2O + Pyridoxine 5'-phosphate => Phosphate + Pyridoxine in the cytosol. Pyridoxine 5-phosphate phosphatase (EC 3.1.3.74), encoded by WP_010248281.1.
- ATP + Pyridoxine => ADP + H+ + Pyridoxine 5'-phosphate in the cytosol. Pyridoxine kinase (EC 2.7.1.35), no gene assigned.
- ATP + L-Cysteine + 1-deoxy-D-xylulose 5-phosphate + L-Tyrosine => 4-Methyl-5-(2-phosphoethyl)-thiazole + L-Alanine + AMP + CO2 + H+ + H2O + Diphosphate + 4-Hydroxy-benzyl alcohol in the cytosol. Thiazole phosphate synthesis, encoded by WP_010243379.1 or WP_010252375.1 or (WP_010244074.1 and WP_010252373.1).
- 2-Methyl-4-amino-5-hydroxymethylpyrimidine diphosphate + 4-Methyl-5-(2-phosphoethyl)-thiazole + H+ => Diphosphate + Thiamin monophosphate in the cytosol. Thiamine-phosphate diphosphorylase (EC 2.5.1.3), encoded by WP_010250976.1 or WP_010250978.1 or WP_010252372.1.
- ATP + Thiamin monophosphate => ADP + Thiamine diphosphate in the cytosol. Thiamine-phosphate kinase (EC 2.7.4.16), no gene assigned.
- 2 H2O + Thiamine diphosphate => H+ + 2 Phosphate + Thiamin in the cytosol. Acidphosphatase (EC 3.1.3.2), encoded by WP_026073705.1.
- ATP + Dehydroglycine + 1-deoxy-D-xylulose 5-phosphate + H+ + IscS with bound sulfur + NADPH => 4-Methyl-5-(2-phosphoethyl)-thiazole + AMP + CO2 + 2 H2O + IscS sulfur acceptor protein + NADP+ + Diphosphate in the cytosol. Thiazole phosphate synthesis, no gene assigned.
- L-Cysteine + IscS sulfur acceptor protein => L-Alanine + IscS with bound sulfur in the cytosol. ISC Cysteine desulfuration, encoded by WP_010250166.1.
- [2Fe-1S] desulfurated iron-sulfur cluster + IscS with bound sulfur + IscU scaffold protein => 4 H+ + IscS sulfur acceptor protein + IscU with bound [2Fe-2S] cluster in the cytosol. ISC [2Fe-2S] regeneration, encoded by WP_010250166.1 and WP_010250168.1.
- 4 H+ + IscU with bound [2Fe-2S] cluster => [2Fe-2S] iron-sulfur cluster + IscU scaffold protein in the cytosol. ISC [2Fe-2S] Transfer, encoded by WP_010250166.1 and WP_010250168.1.
- [2Fe-2S] iron-sulfur cluster + S-Adenosyl-L-methionine + Dethiobiotin => [2Fe-1S] desulfurated iron-sulfur cluster + Biotin + 5'-Deoxyadenosine + H+ + L-Methionine in the cytosol. Biotin synthase, no gene assigned.
- Dethiobiotin + 2 Sulfur <=> Biotin + Hydrogen sulfide in the cytosol. Biotin synthase (EC 2.8.1.6), encoded by WP_010243395.1.
- 5'-Deoxyadenosine + H2O => 5'-deoxyribose + Adenine in the cytosol. 5'-deoxyadenosine nuclosidase, no gene assigned.
- 5-amino-1-(5-phospho-D-ribosyl)imidazole + H2O + NAD+ => 4-Amino-2-methyl-5-phosphomethylpyrimidine + 2 Formate + 3 H+ + NADH in the cytosol. 4-amino-2-methyl-5-phosphomethylpyrimidine synthetase, encoded by WP_010252371.1.
- 4-Amino-2-methyl-5-phosphomethylpyrimidine + ATP => 2-Methyl-4-amino-5-hydroxymethylpyrimidine diphosphate + ADP in the cytosol. Phosphomethylpyrimidine kinase (EC 2.7.4.7), encoded by WP_010250978.1.
- L-Aspartate + H+ => Beta-Alanine + CO2 in the cytosol. Aspartate 1-decarboxylase (EC 4.1.1.15), encoded by WP_010243200.1.
- Beta-Alanine + ATP + (R)-Pantoate => AMP + H+ + (R)-Pantothenate + Diphosphate in the cytosol. Pantothenate synthase (EC 6.3.2.1), encoded by WP_010243199.1.
- ATP + (R)-Pantothenate => D-4'-Phosphopantothenate + ADP + H+ in the cytosol. Pantothenate kinase (EC 2.7.1.33), encoded by WP_010681123.1.
- D-4'-Phosphopantothenate + CTP + L-Cysteine => N-((R)-4-Phosphopantothenoyl)-L-cysteine + CMP + H+ + Diphosphate in the cytosol. Phosphopantothenate-cysteine ligase (EC 6.3.2.5), encoded by WP_010247826.1.
- N-((R)-4-Phosphopantothenoyl)-L-cysteine + H+ => CO2 + Pantetheine 4'-phosphate in the cytosol. Phosphopantothenoylcysteine decarboxylase (EC 4.1.1.36), encoded by WP_010247826.1.
- ATP + H+ + Pantetheine 4'-phosphate => Dephospho-CoA + Diphosphate in the cytosol. Pantetheine-phosphate adenylyltransferase (EC 2.7.7.3), encoded by WP_010247451.1.
- ATP + Dephospho-CoA => ADP + CoA + H+ in the cytosol. Dephospho-CoA kinase (EC 2.7.1.24), encoded by WP_010252504.1.
- L-Aspartate + Ubiquinone-8 => H+ + Iminoaspartate + Ubiquinol-8 in the cytosol. L-aspartate oxidase, encoded by WP_026073758.1.
- Dihydroxyacetone phosphate + Iminoaspartate => 2 H2O + Phosphate + Quinolinate in the cytosol. Quinolinate synthase (EC 2.5.1.72), encoded by WP_010246673.1.
- 2 H+ + 5-Phospho-alpha-D-ribose 1-diphosphate + Quinolinate => CO2 + Nicotinate D-ribonucleotide + Diphosphate in the cytosol. Nicotinate-nucleotide diphosphorylase (carboxylating) (EC 2.4.2.19), encoded by WP_010246676.1.
- L-Aspartate + Menaquinone 8 => H+ + Iminoaspartate + Menaquinol 8 in the cytosol. L-aspartate oxidase, encoded by WP_026073758.1.
- L-Aspartate + Fumarate => H+ + Iminoaspartate + Succinate in the cytosol. L-aspartate oxidase (EC 1.5.99), encoded by WP_026073758.1.
- L-Aspartate + O2 => H+ + Hydrogen peroxide + Iminoaspartate in the cytosol. L-aspartate oxidase (EC 1.4.3.16), encoded by WP_026073758.1.
- ATP + Cobinamide + H+ <=> Adenosyl cobinamide + Inorganic triphosphate in the cytosol. Cobinamide adenyltransferase (EC 2.5.1.17), encoded by WP_010249633.1 or WP_010252131.1.
- ATP + Cob(I)alamin + H+ <=> Adenosylcobalamin + Inorganic triphosphate in the cytosol. Cob(I)alamin adenosyltransferase (EC 2.5.1.17), encoded by WP_010249633.1 or WP_010252131.1.
- ATP + Cobinamide + H2O => Adenosyl cobinamide + Phosphate + Diphosphate in the cytosol. Cobinamide adenyltransferase, encoded by WP_010249633.1.
- ATP + Cob(I)alamin + H2O => Adenosylcobalamin + Phosphate + Diphosphate in the cytosol. Cob(I)alamin adenosyltransferase (EC 2.5.1.17), encoded by WP_010249633.1.
- D-Ribulose 5-phosphate => 3,4-dihydroxy-2-butanone 4-phosphate + Formate + H+ in the cytosol. 3,4-Dihydroxy-2-butanone-4-phosphate synthase (EC 4.1.99.12), encoded by WP_010251468.1.
- 4-(1-D-Ribitylamino)-5-aminouracil + 3,4-dihydroxy-2-butanone 4-phosphate => 6,7-Dimethyl-8-(1-D-ribityl)lumazine + 2 H2O + Phosphate in the cytosol. Riboflavin synthase (EC 2.5.1.78), encoded by WP_010251471.1.
- 2 6,7-Dimethyl-8-(1-D-ribityl)lumazine => 4-(1-D-Ribitylamino)-5-aminouracil + Riboflavin in the cytosol. Riboflavin synthase (EC 2.5.1.9), encoded by WP_010251465.1.
- ATP + Riboflavin => ADP + FMN + H+ in the cytosol. Riboflavin kinase (EC 2.7.1.26), encoded by WP_010252225.1.
- ATP + FMN + H+ => FAD + Diphosphate in the cytosol. FMN adenylyltransferase (EC 2.7.7.2), encoded by WP_010252225.1.
- 2,3-dihydroxybenzoylserine + H2O => 2,3-Dihydroxybenzoate + H+ + L-Serine in the cytosol. 2 3 dihydroxybenzoylserine hydrolase, no gene assigned.
- 2,3-Dihydroxybenzoate + ATP => (2,3-Dihydroxybenzoyl)adenylate + Diphosphate in the cytosol. 2,3-dihydroxybenzoate adenylate synthase (EC 2.7.7.58), no gene assigned.
- 3 (2,3-Dihydroxybenzoyl)adenylate + 3 L-seryl-AMP => 6 AMP + Enterochelin + 9 H+ in the cytosol. Enterochelin synthase, no gene assigned.
- ATP + H+ + L-Serine <=> Diphosphate + L-seryl-AMP in the cytosol. (L-seryl)adenylate synthase, encoded by WP_010249929.1 or WP_010250889.1.
- H+ + O-Succinylbenzoyl-CoA => 1,4-dihydroxy-2-napthoyl-CoA + H2O in the cytosol. 1,4-dihydroxy-2-napthoyl-CoA synthase, no gene assigned.
- 1,4-dihydroxy-2-napthoyl-CoA + H2O => CoA + 1,4-Dihydroxy-2-naphthoate + H+ in the cytosol. 1,4-dihydroxy-2-napthoyl-CoA thioesterase, encoded by WP_010247397.1.
- D-Erythrose 4-phosphate + H2O + NAD+ <=> 4-Phospho-D-erythronate + 2 H+ + NADH in the cytosol. Erythrose 4-phosphate dehydrogenase (EC 1.2.1.72), encoded by WP_010251552.1.
- 4-Phospho-D-erythronate + NAD+ <=> H+ + NADH + 2-Oxo-3-hydroxy-4-phosphobutanoate in the cytosol. Erythronate 4-phosphate (4per) dehydrogenase (EC 1.1.1.290), no gene assigned.
- L-Glutamate + 2-Oxo-3-hydroxy-4-phosphobutanoate <=> 2-Oxoglutarate + O-Phospho-4-hydroxy-L-threonine in the cytosol. O-Phospho-4-hydroxy-L-threonine:2-oxoglutarate aminotransferase (EC 2.6.1.52), no gene assigned.
- H2O + O-Phospho-4-hydroxy-L-threonine => 4-Hydroxy-L-threonine + Phosphate in the cytosol. 4-Hydroxy-L-threonine synthase (EC 4.2.3.1), encoded by WP_010248140.1.
- 4-Hydroxy-L-threonine + ATP => ADP + H+ + O-Phospho-4-hydroxy-L-threonine in the cytosol. 4-Hydroxy-L-threonine kinase (EC 2.7.1), no gene assigned.
- ATP + GDP => AMP + H+ + Guanosine 3',5'-bis(diphosphate) in the cytosol. GDP diphosphokinase (EC 2.7.6.5), encoded by WP_010249275.1.
- H2O + Guanosine 3',5'-bis(diphosphate) => GDP + Diphosphate in the cytosol. Guanosine-3',5'-bis(diphosphate) 3'-diphosphatase (EC 3.1.7.2), encoded by WP_010249275.1.
- Oxidized glutathione + H+ + NADPH <=> 2 Reduced glutathione + NADP+ in the cytosol. Glutathione oxidoreductase (EC 1.8.1.7), no gene assigned.
- GTP + H2O => 2-Amino-4-hydroxy-6-(erythro-1,2,3-trihydroxypropyl)dihydropteridine triphosphate + Formate + H+ in the cytosol. GTP cyclohydrolase I (EC 3.5.4.16), encoded by WP_010681137.1.
- 2-Amino-4-hydroxy-6-(erythro-1,2,3-trihydroxypropyl)dihydropteridine triphosphate + H2O => Dihydroneopterin monophosphate + H+ + Diphosphate in the cytosol. Dihydroneopterin triphosphate pyrophosphatase (EC 3.6.1.67), encoded by WP_010243974.1 or WP_010251946.1 or WP_010681068.1.
- Dihydroneopterin monophosphate + H2O => Dihydroneopterin + Phosphate in the cytosol. Dihydroneopterin monophosphate dephosphorylase (EC 3.6.1.-), encoded by WP_010681068.1 or WP_010681263.1.
- Dihydroneopterin <=> 6-hydroxymethyl dihydropterin + Glycolaldehyde in the cytosol. Dihydroneopterin aldolase reversible (EC 4.1.2.25), encoded by WP_040428061.1.
- 6-hydroxymethyl dihydropterin + ATP => 6-hydroxymethyl-dihydropterin pyrophosphate + AMP + H+ in the cytosol. 6-hydroxymethyl-dihydropterin pyrophosphokinase (EC 2.7.6.3), no gene assigned.
- GTP + 3 H2O => 2,5-Diamino-6-(ribosylamino)-4-(3H)-pyrimidinone 5'-phosphate + Formate + 2 H+ + Diphosphate in the cytosol. GTP cyclohydrolase II (25drapp) (EC 3.5.4.25), encoded by WP_010251468.1.
- 2,5-Diamino-6-(ribosylamino)-4-(3H)-pyrimidinone 5'-phosphate + H+ + H2O => 5-Amino-6-(5'-phosphoribosylamino)uracil + Ammonium in the cytosol. Diaminohydroxyphosphoribosylaminopryrimidine deaminase (25drapp) (EC 3.5.4.26), no gene assigned.
- 5-Amino-6-(5'-phosphoribosylamino)uracil + H+ + NADPH => 5-Amino-6-(5'-phosphoribitylamino)uracil + NADP+ in the cytosol. 5-amino-6-(5-phosphoribosylamino)uracil reductase (EC 1.1.1.193), encoded by WP_010251463.1.
- 5-Amino-6-(5'-phosphoribitylamino)uracil + H2O => 4-(1-D-Ribitylamino)-5-aminouracil + Phosphate in the cytosol. Pyrimidine phosphatase (EC 3.1.3.-), no gene assigned.
- ATP + GTP => AMP + Guanosine 3'-diphosphate 5'-triphosphate + H+ in the cytosol. GTP diphosphokinase (EC 2.7.6.5), encoded by WP_010247901.1.
- Guanosine 3'-diphosphate 5'-triphosphate + H2O => GTP + Diphosphate in the cytosol. Guanosine 3'-diphosphate 5'-triphosphate 3'-diphosphatase (EC 3.1.7.2), encoded by WP_010249275.1.
- 4-Methyl-5-(2-hydroxyethyl)-thiazole + ATP => 4-Methyl-5-(2-phosphoethyl)-thiazole + ADP + H+ in the cytosol. Hydroxyethylthiazole kinase (EC 2.7.1.50), encoded by WP_010250974.1.
- 4-Amino-5-hydroxymethyl-2-methylpyrimidine + ATP => 4-Amino-2-methyl-5-phosphomethylpyrimidine + ADP + H+ in the cytosol. Hydroxymethylpyrimidine kinase (ATP) (EC 2.7.1.49), encoded by WP_010250978.1.
- 3-Methyl-2-oxobutanoate + H2O + 5,10-Methylenetetrahydrofolate => 2-Dehydropantoate + 5,6,7,8-Tetrahydrofolate in the cytosol. 3-methyl-2-oxobutanoate hydroxymethyltransferase (EC 2.1.2.11), encoded by WP_010243197.1.
- 2-Dehydropantoate + H+ + NADPH => NADP+ + (R)-Pantoate in the cytosol. 2-dehydropantoate 2-reductase (EC 1.1.1.169), encoded by WP_010681300.1.
- H2O + NAD+ => AMP + 2 H+ + NMN in the cytosol. NAD diphosphatase (EC 3.6.1.9), encoded by WP_010252347.1.
- ATP + H+ + NMN => NAD+ + Diphosphate in the cytosol. Nicotinamide-nucleotide adenylyltransferase (EC 2.7.7.18), encoded by WP_010248330.1 or WP_010250055.1.
- ATP + NAD+ => ADP + H+ + NADP+ in the cytosol. NAD kinase (EC 2.7.1.23), encoded by WP_010252707.1.
- H2O + NAD+ => ADPribose + H+ + Nicotinamide in the cytosol. NAD nucleosidase (EC 3.5.1.-), no gene assigned.
- H2O + Nicotinamide => Nicotinate + Ammonium in the cytosol. Nicotinamidase (EC 3.5.1.19), encoded by WP_010243816.1.
- ATP + Deamino-NAD+ + Ammonium => AMP + H+ + NAD+ + Diphosphate in the cytosol. NAD synthase (nh3) (EC 6.3.1.5), encoded by WP_010251817.1.
- ATP + N Ribosylnicotinamide C11H15N2O5 => ADP + H+ + NMN in the cytosol. Ribosylnicotinamide kinase (EC 2.7.1.22), encoded by WP_010243991.1 or WP_010250055.1.
- S-Adenosyl-L-methionine + NADPH + L-Tyrosine => P-Cresol + 5'-Deoxyadenosine + Dehydroglycine + H+ + L-Methionine + NADP+ in the cytosol. Tyrosine lyase (EC 4.1.99.19), encoded by WP_010252375.1.
- Coproporphyrinogen III + 2 H+ + O2 => 2 CO2 + 2 H2O + Protoporphyrinogen IX in the cytosol. Coproporphyrinogen oxidase (O2 required) (EC 1.3.3.3), encoded by WP_010247893.1.
- 1.5 O2 + Protoporphyrinogen IX => 3 H2O + Protoporphyrin in the cytosol. Protoporphyrinogen oxidase (aerobic) (EC 1.3.3.4), encoded by WP_026073751.1.
- Fe2+ + Protoporphyrin => 2 H+ + Protoheme in the cytosol. Ferrochelatase (EC 4.99.1.1), no gene assigned.
- 2 S-Adenosyl-L-methionine + Coproporphyrinogen III => 2 CO2 + 2 5'-Deoxyadenosine + 2 L-Methionine + Protoporphyrinogen IX in the cytosol. Oxygen Independent coproporphyrinogen-III oxidase (EC 1.3.99.22), encoded by WP_010248097.1.
- L-Glutamate 1-semialdehyde <=> 5-Amino-4-oxopentanoate in the cytosol. Glutamate-1-semialdehyde aminotransferase (EC 5.4.3.8), encoded by WP_026073897.1.
- 2 5-Amino-4-oxopentanoate => H+ + 2 H2O + Porphobilinogen in the cytosol. Porphobilinogen synthase (EC 4.2.1.24), encoded by WP_010249615.1.
- H2O + 4 Porphobilinogen => Hydroxymethylbilane + 4 Ammonium in the cytosol. Hydroxymethylbilane synthase (EC 4.3.1.8), encoded by WP_010249606.1.
- Hydroxymethylbilane => H2O + Uroporphyrinogen III in the cytosol. Uroporphyrinogen-III synthase (EC 4.2.1.75), encoded by WP_010249613.1.
- 4 H+ + Uroporphyrinogen III => 4 CO2 + Coproporphyrinogen III in the cytosol. Uroporphyrinogen decarboxylase (uroporphyrinogen III) (EC 4.1.1.37), no gene assigned.
- L-Glutamyl-tRNA(Glu) + H+ + NADPH => L-Glutamate 1-semialdehyde + NADP+ + TRNA (Glu) in the cytosol. Glutamyl-tRNA reductase (EC 1.2.1.70), encoded by WP_010249601.1.
- ATP + L-Glutamate + TRNA (Glu) => AMP + L-Glutamyl-tRNA(Glu) + Diphosphate in the cytosol. Glutamyl-tRNA synthetase (EC 6.1.1.24), encoded by WP_010250932.1.

Subsystem: Cofactor and Prosthetic Group Biosynthesis